Arnold2014_fum2_Cold_Loopless_100220 (HAHerrmann/FluxSamplingCol0Fum2), a genome-scale metabolic model of Arabidopsis thaliana: subsystems with one or two reactions

1. Hexokinase, EC 2.7.1.1
   Glucose + Adenosine triphosphate → Glucose 6-phosphate + H+, proton + Adenosine diphosphate  (cytosol)
   Genes: HXK2 [AT2G19860]
Subsystem: starch degradation, sucrose degradation

1. G6P isomerase, EC 5.3.1.9
   Fructose 6-phosphate ⇌ Glucose 6-phosphate  (cytosol)
   Genes: 2*(PGI1 [AT4G24620] or AT5G42740)
Subsystem: sucrose synthesis, sucrose degradation, gluconeogenesis

1. Phosphoglucomutase, EC 5.4.2.2
   Glucose 6-phosphate ⇌ Glucose 1-phosphate  (cytosol)
   Genes: PGM3 [AT1G23190] or PGM2 [AT1G70730] or PGM [AT5G51820]
Subsystem: sucrose synthesis, sucrose degradation

1. UDPG pyrophosphorylase, EC 2.7.7.9
   Glucose 1-phosphate + H+, proton + Uridine triphosphate ⇌ Diphosphate, Pyrophosphate + UDP-Glucose  (cytosol)
   Genes: UGP2 [AT5G17310] or UGP1 [AT3G03250]
Subsystem: sucrose synthesis, sucrose degradation, pyrophosphate recycling

1. UDPG:G6P glucosyltransferase, EC 2.4.1.15
   Glucose 6-phosphate + UDP-Glucose → Uridine diphosphate + Trehalose 6-phosphate  (cytosol)
   Genes: TPS10 [AT1G60140] or TPS11 [AT2G18700] or TPS1 [AT1G78580] or TPS2 [AT1G16980] or TPS3 [AT1G17000] or TPS7 [AT1G06410]
2. Tre phosphatase, EC 3.1.3.12
   H2O, water + Trehalose 6-phosphate → Orthophosphate + Trehalose  (cytosol)
   Genes: TPPC [AT1G22210] or TPPD [AT1G35910] or TPPE [AT2G22190] or TPPF [AT4G12430] or TPPG [AT4G22590] or TPPH [AT4G39770] or TPPJ [AT5G65140]
Subsystem: trehalose synthesis

1. DHL dehydrogenase, EC 1.8.1.4
   Nicotinamide adenine dinucleotide + Dihydrolipoamide → H+, proton + Nicotinamide adenine dinucleotide - reduced + Lipoamide  (mitochondrion)
   Genes: 2*(mtLPD1 [AT1G48030] or mtLPD2 [AT3G17240]) Closed in the default model.
Subsystem: pyruvate decarboxylation, tricarboxylic acid cycle

1. SCA dehydrogenase (Q), EC 1.3.5.1
   Ubiquinone + Succinate → Fumarate + Ubiquinol  (mitochondrion)
   Genes: (SDH1-1 [AT5G66760] or SDH1-2 [AT2G18450]) and (SDH2-1 [AT3G27380] or SDH2-2 [AT5G40650] or SDH2-3 [AT5G65165]) and (SDH3-1 [AT5G09600] or SDH3-2 [AT4G32210]) and SDH4 [AT2G46505] and SDH5 [AT1G47420] and SDH6 [AT1G08480] and (SDH7 [AT3G47833] or SDH7 [AT5G62575]) and SDH8 [AT2G46390]
Subsystem: tricarboxylic acid cycle, oxidative phosphorylation

1. Glu:GLX aminotransferase, EC 2.6.1.4
   Glutamate + Glyoxylate → Glycine + alpha-Ketoglutarate, 2-Oxoglutarate  (peroxisome)
   Genes: GGT1 [AT1G23310] or AOAT2 [AT1G70580]
2. Ser:GLX aminotransferase, EC 2.6.1.45
   Serine + Glyoxylate → Glycine + Hydroxypyruvate  (peroxisome)
   Genes: 2*(AGT [AT2G13360]) Closed in the default model.
Subsystem: photorespiration, glycine synthesis

1. R5P diphosphokinase, EC 2.7.6.1
   Adenosine triphosphate + Ribose 5-phosphate → H+, proton + 5-Phosphoribosyl 1-pyrophosphate + Adenosine 5-phosphate  (chloroplast)
   Genes: AT2G35390 or PRS2 [AT1G32380] or PRS3 [AT1G10700] or AT2G44530 Closed in the default model.
Subsystem: PRPP synthesis

1. ATP-Cit lyase, EC 2.3.3.8
   Citrate + Adenosine triphosphate + Coenzyme A → Orthophosphate + Acetyl-Coenzyme A + Oxaloacetate + Adenosine diphosphate  (cytosol)
   Genes: 4*(ACLA-1 [AT1G10670] or ACLA-2 [AT1G60810] or ACLA-3 [AT1G09430]) and 4*(ACLB-1 [AT3G06650] orAT5G49460)
2. A-CoA synthetase, EC 6.2.1.1
   Acetate + Adenosine triphosphate + Coenzyme A → Diphosphate, Pyrophosphate + H+, proton + Acetyl-Coenzyme A + Adenosine 5-phosphate  (chloroplast)
   Genes: ACS [AT5G36880] Closed in the default model.
Subsystem: actyl-coenzyme A synthesis

1. A-CoA carboxylase, EC 6.4.1.2
   Adenosine triphosphate + Acetyl-Coenzyme A + Bicarbonate → Adenosine diphosphate + H+, proton + Malonyl-Coenzyme A + Orthophosphate  (chloroplast)
   Genes: (CAC1 [AT5G16390] or BCCP2 [AT5G15530]) and CAC2 [AT5G35360] and 2*(CAC3 [AT2G38040]) and 2*(accD [ATCG00500])
2. M-CoA:ACP malonyltransferase, EC 2.3.1.39
   Malonyl-Coenzyme A + Acyl-carrier protein → Coenzyme A + Malonyl-acyl-carrier-protein  (chloroplast)
   Genes: EMB3147 [AT2G30200]
Subsystem: fatty acid synthesis

1. Thioredoxin reductase, EC 1.8.1.9
   Oxidized thioredoxin + Nicotinamide adenine dinucleotide phosphate - reduced → Nicotinamide adenine dinucleotide phosphate + Reduced thioredoxin  (cytosol)
   Genes: 2*(NTRB [AT4G35460] or NTRA [AT2G17420] or NTRC [AT2G41680])
Subsystem: TRX recycling

1. HCO3 dehydratase, EC 4.2.1.1
   H2O, water + CO2, carbon dioxide → H+, proton + Bicarbonate  (cytosol)
   Genes: (ACA5 [AT1G08065] or ACA3 [AT5G04180] or ACA4 [AT4G20990] or ACA6 [AT4G21000] or ACA2 [AT2G28210] or ACA1 [AT3G52720]) or 8*(BCA3 [AT1G23730] or CA2 [AT5G14740])
2. HCO3 dehydratase, EC 4.2.1.1
   H2O, water + CO2, carbon dioxide → Bicarbonate + H+, proton  (chloroplast)
   Genes: (ACA4 [AT4G20990] or ACA7 [AT1G08080] or ACA1 [AT3G52720]) or 8*(BCA3 [AT1G23730] or BCA4 [AT1G70410] or BCA6 [AT1G58180] or CA1 [AT3G01500] or CA2 [AT5G14740] or BCA5 [AT4G33580])
Subsystem: carbon fixation

1. CBP synthase, EC 6.3.5.5
   H2O, water + Glutamine + 2 Adenosine triphosphate + Bicarbonate → 2 Adenosine diphosphate + 3 H+, proton + Glutamate + Orthophosphate + Carbamoyl phosphate  (chloroplast)
   Genes: CARA [AT3G27740] and CARB [AT1G29900]
Subsystem: arginine synthesis, UMP synthesis

1. Fum hydratase, EC 4.2.1.2
   Malate → H2O, water + Fumarate  (cytosol)
   Genes: FUM2 [AT5G50950] Closed in the default model.
Subsystem: arginine synthesis, IMP synthesis, AMP synthesis

1. Asn synthase, EC 6.3.5.4
   H2O, water + Glutamine + Adenosine triphosphate + Aspartate → Diphosphate, Pyrophosphate + Adenosine 5-phosphate + Glutamate + Asparagine + H+, proton  (cytosol)
   Genes: ASN2 [AT5G65010] or ASN3 [AT5G10240] or ASN1 [AT3G47340]
Subsystem: asparagine synthesis, lysine synthesis, methionine synthesis

1. AL synthase, EC 2.2.1.6, 1.2.4.1
   H+, proton + Pyruvate + ThPP, Thiamine pyrophosphate → 2-(alpha-Hydroxyethyl)thiamine diphosphate + CO2, carbon dioxide  (chloroplast)
   Genes: 2*(CSR1 [AT3G48560])
Subsystem: isoleucine synthesis, leucine synthesis, valine synthesis

1. Asp kinase, EC 2.7.2.4
   Adenosine triphosphate + Aspartate → Adenosine diphosphate + Aspartyl-4-phosphate  (chloroplast)
   Genes: 4*(AK-HSDH II [AT4G19710] or AK-HSDH I [AT1G31230] or AK-LYS1 [AT5G13280] or AK3 [AT3G02020] or CARAB-AK-LYS [AT5G14060])
Subsystem: lysine synthesis, methionine synthesis, threonine synthesis

1. 5M-THF oxidoreductase, EC 1.5.1.20
   5,10-Methylenetetrahydrofolate + Nicotinamide adenine dinucleotide - reduced → Nicotinamide adenine dinucleotide + 5-Methyltetrahydrofolate  (cytosol)
   Genes: 2*(MTHFR2 [AT2G44160] or MTHFR1 [AT3G59970])
2. Gly hydroxymethyltransferase, EC 2.1.2.1
   5,10-Methylenetetrahydrofolate + Glycine + H2O, water ⇌ Serine + 5,6,7,8-Tetrahydrofolate  (cytosol)
   Genes: 4*(SHM4 [AT4G13930] or EDA36 [AT4G13890] or SHM6 [AT1G22020] or SHM7 [AT1G36370] or SHM1 [AT4G37930] or SHM2 [AT5G26780])
Subsystem: methionine synthesis, THF recycling

1. CHR mutase, EC 5.4.99.5
   Chorismate → Prephenate  (chloroplast)
   Genes: CM1 [AT3G29200] or CM2 [AT5G10870] or CM3 [AT1G69370] Closed in the default model.
2. Glu:PRE aminotransferase, EC 2.6.1.79
   Prephenate + Glutamate → alpha-Ketoglutarate, 2-Oxoglutarate + Arogenate  (chloroplast)
   Genes: AAT [AT2G22250] Closed in the default model.
Subsystem: phenylalanine synthesis, tyrosine synthesis

1. AGN dehydratase, EC 4.2.1.91
   H+, proton + Arogenate → CO2, carbon dioxide + H2O, water + Phenylalanine  (chloroplast)
   Genes: ADT6 [AT1G08250] or ADT2 [AT3G07630] or ADT1 [AT1G11790] or PD1 [AT2G27820] or ADT4 [AT3G44720] or ADT5 [AT5G22630] Closed in the default model.
Subsystem: phenylalanine synthesis

1. Ser racemase, EC 4.3.1.18
   Serine → Pyruvate + Ammonia  (cytosol)
   Genes: SR [AT4G11640]
Subsystem: serine racemization

1. Threonine synthase, EC 4.2.3.1
   O-Phosphohomoserine + H2O, water → Orthophosphate + Threonine  (chloroplast)
   Genes: 2*(MTO2 [AT4G29840] or AT1G72810)
Subsystem: threonine synthesis

1. AGN dehydrogenase, EC 1.3.1.78
   Arogenate + Nicotinamide adenine dinucleotide phosphate → Nicotinamide adenine dinucleotide phosphate - reduced + CO2, carbon dioxide + Tyrosine  (chloroplast)
   Genes: AT1G15710 Closed in the default model.
Subsystem: tyrosine synthesis

1. B.-chain-aa transaminase, EC 2.6.1.42
   3-Methyl-2-oxobutanoate + Glutamate ⇌ alpha-Ketoglutarate, 2-Oxoglutarate + Valine  (chloroplast)
   Genes: BCAT3 [AT3G49680] or BCAT-2 [AT1G10070] or ATBCAT-5 [AT5G65780]
Subsystem: valine synthesis

1. Adenylo-SCA synthase, EC 6.3.4.4
   Inosine 5-phosphate + Guanosine triphosphate + Aspartate → Guanosine diphosphate + H+, proton + Orthophosphate + N6-(1,2-Dicarboxyethyl)-AMP  (chloroplast)
   Genes: 2*(ADSS [AT3G57610]) Closed in the default model.
2. Adenylo-SCA lyase, EC 4.3.2.2
   N6-(1,2-Dicarboxyethyl)-AMP → Adenosine 5-phosphate + Fumarate  (chloroplast)
   Genes: AT4G18440 or AT1G36280
Subsystem: AMP synthesis

1. CTP synthase, EC 6.3.4.2
   H2O, water + Adenosine triphosphate + Glutamine + Uridine triphosphate → Orthophosphate + Adenosine diphosphate + Cytidine triphosphate + 2 H+, proton + Glutamate  (cytosol)
   Genes: emb2742 [AT3G12670] or AT4G02120 or AT4G20320 or AT2G34890 or AT1G30820
Subsystem: CTP synthesis